Fatty acid oxidation in Enterococcus faecalis B2802
Subsystem of AGORA2 Enterococcus faecalis B2802, a genome-scale metabolic model of Enterococcus faecalis B2802, version 2.01. It holds 3 reactions and 5 genes.

1. Acetyl Coenzyme A Carboxylase (ACCOAC), EC 6.4.1.2
   Acetyl-CoA + ATP + Bicarbonate => ADP + H+ + Malonyl-CoA + phosphate  (cytosol)
   Genes: SOM_RS04050

2. Malonyl Coenzyme A-Acp Transacylase (MCOATA), EC 2.3.1.85
   acyl carrier protein + Malonyl-CoA <=> CoA + Malonyl-[acyl-carrier protein]  (cytosol)
   Genes: SOM_RS16725

3. Acetyl Coenzyme A Acp Transacylase (ACOATA), EC 2.3.1.38
   acyl carrier protein + Acetyl-CoA <=> Acetyl-ACP + CoA  (cytosol)
   Genes: (SOM_RS19640 or SOM_RS16715) and SOM_RS16740

Genes: SOM_RS04050, SOM_RS19640, SOM_RS16715, SOM_RS16740, SOM_RS16725